One subsystem of GCF_020709285.1 (pascalaldo/bigg_models_data), a genome-scale metabolic model of an organism or community that the file does not name: 3 reactions and 3 genes.
The model file names no subsystems; reactions are grouped by the subsystem or pathway that their identifiers have in BiGG, VMH, KEGG or MetaCyc, so a group may be only a fragment of its pathway.

1. 2 Methylprop 2 enoyl CoA  2 Methylbut 2 enoyl CoA, EC 4.2.1.17
   Trans-2-Methylbut-2-enoyl-CoA + H2O → (S)-3-Hydroxy-2-methylbutyryl-CoA  (cytosol)
   Genes: CLOINNGCF_020709285_21475

2. 3 hydroxyacyl CoA dehydrogenase  2 Methylacetoacetyl CoA, EC 1.1.1.178, 1.1.1.35
   (S)-3-Hydroxy-2-methylbutyryl-CoA + NAD+ ⇌ 2-Methyl-3-acetoacetyl-CoA + H+ + NADH  (cytosol)
   Genes: CLOINNGCF_020709285_13725

3. 2-Methylacetyl-CoA thiolase, EC 2.3.1.16, 2.3.1.9
   2-Methyl-3-acetoacetyl-CoA + CoA → Acetyl-CoA + Propanoyl-CoA  (cytosol)
   Genes: CLOINNGCF_020709285_21450

Subsystem: Valine, leucine and isoleucine degradation